One subsystem of G62_gf (liaochen1988/Deep_learning_metabolomics_Sergei), a genome-scale metabolic model of an organism or community that the file does not name: 48 reactions and 19 genes.
The model file names no subsystems; reactions are grouped by the subsystem or pathway that their identifiers have in BiGG, VMH, KEGG or MetaCyc, so a group may be only a fragment of its pathway.

1. Adenylate kinase, EC 2.7.4.3
   AMP + ATP <-> 2 ADP  (cytosol)
   Genes: FOGANPOJ_01571

2. ADPribose diphosphatase, EC 3.6.1.13
   ADPribose + H2O -> AMP + 2 H+ + Alpha-D-Ribose 5-phosphate  (cytosol)
   Genes: FOGANPOJ_00111 or FOGANPOJ_00770

3. Adenine phosphoribosyltransferase, EC 2.4.2.7, 2.4.2.8
   Adenine + 5-Phospho-alpha-D-ribose 1-diphosphate -> AMP + Diphosphate  (cytosol)
   Genes: FOGANPOJ_01028

4. ATP amine hydrolysis (spontaneous), EC 3.5.4.17, 3.5.4.18
   ATP + H2O + H+ -> ITP + Ammonium  (cytosol)
   Genes: none (spontaneous)

5. Nucleoside triphosphate pyrophosphorylase (itp), EC 3.6.1.-, 3.6.1.8, 3.6.1.9
   H2O + ITP -> H+ + IMP + Diphosphate  (cytosol)
   Genes: FOGANPOJ_00360

6. CMP nucleosidase, EC 3.2.2.10
   CMP + H2O -> Cytosine + Alpha-D-Ribose 5-phosphate  (cytosol)

7. Cytosine deaminase, EC 3.5.4.1
   Cytosine + H2O + H+ -> Ammonium + Uracil  (cytosol)
   Genes: FOGANPOJ_01846

8. Uracil phosphoribosyltransferase, EC 2.4.2.9
   5-Phospho-alpha-D-ribose 1-diphosphate + Uracil -> Diphosphate + UMP  (cytosol)
   Genes: FOGANPOJ_00163

9. UMP kinase, EC 2.7.4.14, 2.7.4.22, 2.7.4.4
   ATP + UMP <-> ADP + UDP  (cytosol)

10. Cytidine deaminase, EC 3.5.4.5
   Cytidine + H2O + H+ -> Ammonium + Uridine  (cytosol)

11. Deoxyadenylate kinase, EC 2.7.4.11, 2.7.4.13, 2.7.4.3
   ATP + DAMP <-> ADP + DADP  (cytosol)
   Genes: FOGANPOJ_01571

12. Deoxyguanylate kinase (dGMP:ATP), EC 2.7.4.12, 2.7.4.13, 2.7.4.8
   ATP + DGMP <-> ADP + DGDP  (cytosol)
   Genes: FOGANPOJ_01304

13. Diguanylate cyclase
   2 GTP -> Cyclic diguanosine monophosphate + 2 Diphosphate  (cytosol)
   Genes: FOGANPOJ_00667 or FOGANPOJ_00756 or FOGANPOJ_01495

14. GTP amine hydrolysis (spontaneous)
   GTP + H2O + H+ -> Ammonium + XTP  (cytosol)
   Genes: none (spontaneous)

15. Nucleoside triphosphate pyrophosphorylase (xtp), EC 3.6.1.-, 3.6.1.66
   H2O + XTP -> H+ + Diphosphate + Xanthosine 5'-phosphate  (cytosol)
   Genes: FOGANPOJ_00360

16. Guanine phosphoribosyltransferase, EC 2.4.2.22, 2.4.2.7, 2.4.2.8
   Guanine + 5-Phospho-alpha-D-ribose 1-diphosphate -> GMP + Diphosphate  (cytosol)
   Genes: FOGANPOJ_01028 or FOGANPOJ_01475

17. Guanylate kinase (GMP:ATP), EC 2.7.4.8
   ATP + GMP <-> ADP + GDP  (cytosol)
   Genes: FOGANPOJ_01304

18. Hypoxanthine phosphoribosyltransferase (Hypoxanthine), EC 2.4.2.8
   Hypoxanthine + 5-Phospho-alpha-D-ribose 1-diphosphate -> IMP + Diphosphate  (cytosol)
   Genes: FOGANPOJ_01475

19. Linear diguanylate phosphodiesterase
   5-Phosphoguanylyl(3->5)guanosine + H2O -> 2 GMP + H+  (cytosol)

20. Nicotinate-nucleotide adenylyltransferase, EC 2.7.7.1, 2.7.7.18
   ATP + H+ + Nicotinate D-ribonucleotide <-> Deamino-NAD+ + Diphosphate  (cytosol)

21. Pyruvate kinase(2), EC 2.7.1.40
   H+ + Phosphoenolpyruvate + UDP -> Pyruvate + UTP  (cytosol)

22. Ribonucleoside triphosphate reductase  UTP, EC 1.17.4.2
   Reduced thioredoxin + UTP -> DUTP + H2O + Oxidized thioredoxin  (cytosol)
   Genes: FOGANPOJ_00402

23. Nucleoside-diphosphate kinase (ATP:dUDP), EC 2.7.4.6
   ATP + DUDP <-> ADP + DUTP  (cytosol)

24. Ribonucleoside-triphosphate reductase (UTP) (flavodoxin)
   Flavodoxin (reduced) - obsolete + UTP -> DUTP + Flavodoxin (oxidized) - obsolete + H2O  (cytosol)
   Genes: FOGANPOJ_00467 or FOGANPOJ_00468

25. Pyruvate kinase(3), EC 2.7.1.40
   GDP + H+ + Phosphoenolpyruvate -> GTP + Pyruvate  (cytosol)

26. Ribonucleoside-diphosphate reductase (ADP), EC 1.17.4.1
   ADP + Reduced thioredoxin -> DADP + H2O + Oxidized thioredoxin  (cytosol)
   Genes: FOGANPOJ_00402

27. Ribonucleoside-diphosphate reductase (ADP) (glutaredoxin)
   ADP + Glutaredoxin (reduced) -> DADP + Glutaredoxin (oxidized) + H2O  (cytosol)
   Genes: FOGANPOJ_01657

28. Ribonucleoside-diphosphate reductase (GDP), EC 1.17.4.1
   GDP + Reduced thioredoxin -> DGDP + H2O + Oxidized thioredoxin  (cytosol)
   Genes: FOGANPOJ_00402

29. Ribonucleoside-diphosphate reductase (GDP) (glutaredoxin)
   GDP + Glutaredoxin (reduced) -> DGDP + Glutaredoxin (oxidized) + H2O  (cytosol)
   Genes: FOGANPOJ_01657

30. Ribonucleoside-diphosphate reductase (CDP), EC 1.17.4.1
   CDP + Reduced thioredoxin -> DCDP + H2O + Oxidized thioredoxin  (cytosol)
   Genes: FOGANPOJ_00402

31. Nucleoside-diphosphate kinase (ATP:dCDP), EC 2.7.4.6
   ATP + DCDP <-> ADP + DCTP  (cytosol)

32. Ribonucleoside-diphosphate reductase (CDP) (glutaredoxin)
   CDP + Glutaredoxin (reduced) -> DCDP + Glutaredoxin (oxidized) + H2O  (cytosol)
   Genes: FOGANPOJ_01657

33. Ribonucleoside-diphosphate reductase (UDP), EC 1.17.4.1
   Reduced thioredoxin + UDP -> DUDP + H2O + Oxidized thioredoxin  (cytosol)
   Genes: FOGANPOJ_00402

34. Uridylate kinase (dUMP), EC 2.7.4.13, 2.7.4.4, 2.7.4.9
   ATP + DUMP <-> ADP + DUDP  (cytosol)

35. Ribonucleoside-diphosphate reductase (UDP) (glutaredoxin)
   Glutaredoxin (reduced) + UDP -> DUDP + Glutaredoxin (oxidized) + H2O  (cytosol)
   Genes: FOGANPOJ_01657

36. Ribonucleoside triphosphate reductase  ATP, EC 1.17.4.2
   ATP + Reduced thioredoxin -> DATP + H2O + Oxidized thioredoxin  (cytosol)
   Genes: FOGANPOJ_00402

37. DATP amine hydrolysis (spontaneous)
   DATP + H2O + H+ -> DITP(4-) + Ammonium  (cytosol)
   Genes: none (spontaneous)

38. Nucleoside triphosphate pyrophosphorylase (ditp), EC 3.6.1.-, 3.6.1.66
   DITP(4-) + H2O -> DIMP C10H12N4O7P + H+ + Diphosphate  (cytosol)
   Genes: FOGANPOJ_00360

39. 5'-nucleotidase (dIMP)
   DIMP C10H12N4O7P + H2O -> Deoxyinosine + Phosphate  (cytosol)

40. Ribonucleoside-triphosphate reductase (ATP) (flavodoxin)
   ATP + Flavodoxin (reduced) - obsolete -> DATP + Flavodoxin (oxidized) - obsolete + H2O  (cytosol)
   Genes: FOGANPOJ_00467 or FOGANPOJ_00468

41. Ribonucleoside triphosphate reductase  GTP, EC 1.17.4.2
   GTP + Reduced thioredoxin -> DGTP + H2O + Oxidized thioredoxin  (cytosol)
   Genes: FOGANPOJ_00402

42. Ribonucleoside-triphosphate reductase (GTP) (flavodoxin)
   Flavodoxin (reduced) - obsolete + GTP -> DGTP + Flavodoxin (oxidized) - obsolete + H2O  (cytosol)
   Genes: FOGANPOJ_00467 or FOGANPOJ_00468

43. Ribonucleoside triphosphate reductase  CTP, EC 1.17.4.2
   CTP + Reduced thioredoxin -> DCTP + H2O + Oxidized thioredoxin  (cytosol)
   Genes: FOGANPOJ_00402

44. Ribonucleoside-triphosphate reductase (CTP) (flavodoxin)
   CTP + Flavodoxin (reduced) - obsolete -> DCTP + Flavodoxin (oxidized) - obsolete + H2O  (cytosol)
   Genes: FOGANPOJ_00467 or FOGANPOJ_00468

45. Thymidylate synthase, EC 2.1.1.45
   DUMP + 5,10-Methylenetetrahydrofolate -> 7,8-Dihydrofolate + DTMP  (cytosol)
   Genes: FOGANPOJ_01508

46. DTMP kinase, EC 2.7.4.12, 2.7.4.13, 2.7.4.9
   ATP + DTMP <-> ADP + DTDP  (cytosol)
   Genes: FOGANPOJ_01771

47. RE2954
   DTDP + H+ + Phosphoenolpyruvate -> DTTP + Pyruvate  (cytosol)

48. Xanthine phosphoribosyltransferase, EC 2.4.2.22, 2.4.2.8
   5-Phospho-alpha-D-ribose 1-diphosphate + Xanthine -> Diphosphate + Xanthosine 5'-phosphate  (cytosol)
   Genes: FOGANPOJ_00820

Subsystem: Nucleotide Salvage Pathway